1-Acyl-sn-glycero-3-phosphoethanolamine (N-C16:0) metabolism (SMP0711692)

Organism: Methylobacterium extorquens AM1
Category: Metabolite Pathway / Metabolic
Propagated by homology from SMP0653487

Summary
The metabolism of 1-Acyl-sn-glycero-3-phosphoethanolamine compounds represents a tightly coordinated sequence of biosynthetic and degradative processes that connect lipid metabolism with central carbon pathways such as glycolysis. The pathway typically begins with the formation of glycerol 3-phosphate, generated through the NADPH-dependent reduction of dihydroxyacetone phosphate (DHAP) by glycerol-3-phosphate dehydrogenase, linking the lipid pathway to glycolytic intermediates. This glycerol 3-phosphate then serves as a foundational scaffold for phospholipid biosynthesis. In the first acylation step, glycerol-3-phosphate acyltransferase transfers an acyl group from a corresponding acyl-CoA (such as lauroyl-, myristoyl-, or palmitoyl-CoA) to the sn-1 position, producing a lysophosphatidic acid (LysoPA) species. A second acyl chain, typically unsaturated, is added at the sn-2 position by 1-acylglycerol-3-phosphate O-acyltransferase, forming a fully acylated phosphatidic acid (PA). This PA is then activated by CDP-diglyceride synthetase using cytidine triphosphate (CTP) to yield CDP-diacylglycerol (CDP-DG), a key intermediate in the biosynthesis of phospholipids. Through the action of phosphatidylserine synthase, L-serine is incorporated to form phosphatidylserine (PS), which is subsequently decarboxylated by phosphatidylserine decarboxylase to produce phosphatidylethanolamine (PE). This PE can then undergo N-acylation of its ethanolamine headgroup, catalyzed by phospholipase A1, which transfers an additional acyl group (often saturated) from an acyl-CoA to form 1-Acyl-sn-glycero-3-phosphoethanolamine (N-acyl-PE). At this point, the N-acyl-PE molecule may function as a membrane-associated signaling or structural lipid. However, it can also be routed back into central metabolism. Glycerophosphoryl diester phosphodiesterase hydrolyzes the compound to yield 1-acyl-sn-glycerol 3-phosphate, ethanolamine, and a proton. The liberated ethanolamine is further catabolized by ethanolamine ammonia-lyase, which converts it into acetaldehyde and ammonia. Acetaldehyde is then oxidized by acetaldehyde dehydrogenase in the presence of NAD⁺ and Coenzyme A to form acetyl-CoA, a core metabolic intermediate that feeds directly into the TCA cycle or glycolysis via the acetyl-CoA.